A KEGG organism pathway
Organism: Chryseobacterium sp. Y16C (Prokaryotes > Bacteria > Bacteroidota > Chryseobacterium)
Derived from the reference map by orthology, which does not show that the pathway is active here.
Only part of this genome's gene assignments is listed here.

Reactions:
* Ubiquinone + NADH + H+ => Ubiquinol + NAD+. Ubiquinone + NADH + H+ + 4 H+ <=> Ubiquinol + NAD+ + 4 H+ (R11945, EC 7.1.1.2). Catalysed by NADH-quinone oxidoreductase subunit D: nuoD (MKS83_17250); NADH-quinone oxidoreductase subunit F: nuoF (MKS83_17240); NADH-quinone oxidoreductase subunit H: nuoH (MKS83_17225); NADH-quinone oxidoreductase subunit K: nuoK (MKS83_17210); NADH-quinone oxidoreductase subunit L: nuoL (MKS83_17205).

Other genes on the map:
* ppk1 (MKS83_08455): polyphosphate kinase [K00937; EC 2.7.4.1]
* MKS83_05520: HAD-IC family P-type ATPase [K01535; EC 7.1.2.1]
* atpB (MKS83_02040): F-type H+-transporting ATPase subunit a [K02108]
* atpE (MKS83_02045): F-type H+-transporting ATPase subunit c [K02110]
* atpA (MKS83_02060): F-type H+/Na+-transporting ATPase subunit alpha [K02111; EC 7.1.2.2, 7.2.2.1]
* atpD (MKS83_03365): F-type H+/Na+-transporting ATPase subunit beta [K02112; EC 7.1.2.2, 7.2.2.1]
* atpH (MKS83_02055): F-type H+-transporting ATPase subunit delta [K02113]
* atpG (MKS83_02065): F-type H+-transporting ATPase subunit gamma [K02115]

This pathway is Oxidative phosphorylation - Chryseobacterium sp. Y16C.
KEGG pathway chrt00190
Class: Metabolism > Energy metabolism

Modules complete in this genome:
* F-type ATPase, prokaryotes and chloroplasts (M00157)
